Taurine and hypotaurine metabolism in Helicobacter felis (strain ATCC 49179 / NCTC 12436 / CS1)
Subsystem of Path2Models BMID000000141583, a genome-scale metabolic model of Helicobacter felis (strain ATCC 49179 / NCTC 12436 / CS1). It holds 7 reactions and 9 genes.
The model assigns no subsystems; reactions are grouped by the KEGG pathway of their KEGG reaction, so a group may be only a fragment of its pathway. Arrows are two-way because the pipeline did not curate directions.

reaction | equation | compartment | EC | gene rule | PMID
L-Alanine:NAD+ oxidoreductase (deaminating) | H2O + L-alanine zwitterion + NAD(+) ⇌ H(+) + NADH(2-) + NH4(+) + pyruvate | intracellular | 1.4.1.1 | HFELIS_RS05740 or MetaCyc_GHMC_1153_MONOMER | -
L-glutamate:NAD+ oxidoreductase (deaminating) | H2O + NAD(+) + L-glutamate ⇌ H(+) + NADH(2-) + NH4(+) + 2-oxoglutarate | intracellular | 1.4.1.2, 1.4.1.3, 1.4.1.4 | HFELIS_RS00565 | -
acetyl-CoA:phosphate acetyltransferase | CoA + acetyl phosphate(2-) ⇌ acetyl-CoA(4-) + phosphate | intracellular | 2.3.1.8 | pta or MetaCyc_GHMC_975_MONOMER | -
3-Sulfo-L-alanine carboxy-lyase (taurine-forming) | H(+) + L-cysteate(1-) ⇌ CO(2) + taurine | intracellular | 4.1.1.-, 4.1.1.15, 4.1.1.29 | HFELIS_RS07990 | -
3-Sulfino-L-alanine carboxy-lyase | H(+) + 3-sulfino-L-alanine ⇌ CO(2) + hypotaurine zwitterion | intracellular | 4.1.1.15, 4.1.1.29 | HFELIS_RS07990 | -
(5-L-glutamyl)-peptide:taurine 5-glutamyltransferase | taurine + (5-L-Glutamyl)-peptide ⇌ a peptide + 5-Glutamyl-taurine | intracellular | 2.3.2.2 | ggt | -
ATP:acetate phosphotransferase | acetyl phosphate(2-) + ADP ⇌ acetate + ATP | intracellular | 2.7.2.1, 2.7.2.15 | HFELIS_RS04855 or MetaCyc_GHMC_974_MONOMER | -

Genes: HFELIS_RS05740, MetaCyc_GHMC_1153_MONOMER, pta, MetaCyc_GHMC_975_MONOMER, HFELIS_RS07990, ggt, HFELIS_RS04855, MetaCyc_GHMC_974_MONOMER, HFELIS_RS00565